One subsystem of Bt (Clem-Jos/pairwise_tool_comp), a genome-scale metabolic model of Bacteroides thetaiotaomicron VPI-5482: 171 reactions and 84 genes.

1. 1,2-Ethanediol facilitated transport
   1,2-Ethanediol [extracellular] ⇌ 1,2-Ethanediol [cytoplasm]

2. R-Propane-1,2-diol facilitated transport
   (R)-Propane-1,2-diol [extracellular] ⇌ (R)-Propane-1,2-diol [cytoplasm]

3. S-Propane-1,2-diol facilitated transport
   (S)-Propane-1,2-diol [extracellular] ⇌ (S)-Propane-1,2-diol [cytoplasm]

4. 4-hydroxybenzoic acid export (cytosol to extracellular)
   4-Hydroxybenzoate [cytoplasm] → 4-Hydroxybenzoate [extracellular]

5. 4-hydroxyphenylacetate export (cytosol to extracellular)
   4-hydroxyphenylacetate [cytoplasm] → 4-hydroxyphenylacetate [extracellular]

6. 3alpha,12alpha-Dihydroxy-7-oxo-5beta-cholanate transport out via sodium cotransport
   3alpha,12alpha-Dihydroxy-7-oxo-5beta-cholanate [cytoplasm] + 2 Sodium [cytoplasm] → 3alpha,12alpha-Dihydroxy-7-oxo-5beta-cholanate [extracellular] + 2 Sodium [extracellular]

7. Acetol facilitated transport
   Acetol [extracellular] ⇌ Acetol [cytoplasm]

8. N-acetylgalactosamine reversible transport via proton symport
   2 H+ [extracellular] + N-Acetyl-D-galactosamine [extracellular] ⇌ 2 H+ [cytoplasm] + N-Acetyl-D-galactosamine [cytoplasm]

9. Na-acetylglucosamine transport in via proton symport, reversible
   2 H+ [extracellular] + N-Acetyl-D-glucosamine [extracellular] ⇌ 2 H+ [cytoplasm] + N-Acetyl-D-glucosamine [cytoplasm]
   Genes: COBRAProtein37 [BT_3180] or COBRAProtein38 [BT_3619]

10. N-acetylneuraminate proton symport, reversible
   H+ [extracellular] + N-Acetylneuraminate [extracellular] → H+ [cytoplasm] + N-Acetylneuraminate [cytoplasm]

11. acetate transporter
   Acetate [extracellular] ⇌ Acetate [cytoplasm]

12. adenosine transport in via proton symport
   H+ [extracellular] + Adenosine [extracellular] → H+ [cytoplasm] + Adenosine [cytoplasm]
   Genes: COBRAProtein56 [BT_4330]

13. Adenosylcobalamin transport via ABC system
   H2O [cytoplasm] + ATP(4-) [cytoplasm] + Adenosylcobalamin [extracellular] → H+ [cytoplasm] + phosphate [cytoplasm] + ADP [cytoplasm] + Adenosylcobalamin [cytoplasm]
   Genes: COBRAProtein57 [BT_1799] or COBRAProtein58 [BT_1489]

14. L-alanyl-L-aspartate transport via proton symport
   H+ [extracellular] + L-alanyl-L-aspartate [extracellular] → H+ [cytoplasm] + L-alanyl-L-aspartate [cytoplasm]
   Genes: COBRAProtein105 [BT_0580] or COBRAProtein106 [BT_4385] or COBRAProtein107 [BT_1086]

15. L-alanyl-L-glutamine transport via proton symport
   H+ [extracellular] + L-alanyl-L-glutamine [extracellular] → H+ [cytoplasm] + L-alanyl-L-glutamine [cytoplasm]
   Genes: COBRAProtein105 [BT_0580] or COBRAProtein106 [BT_4385] or COBRAProtein107 [BT_1086]

16. L-alanyl-L-glutamate transport via proton symport
   H+ [extracellular] + L-alanyl-L-glutamate [extracellular] → H+ [cytoplasm] + L-alanyl-L-glutamate [cytoplasm]
   Genes: COBRAProtein105 [BT_0580] or COBRAProtein106 [BT_4385] or COBRAProtein107 [BT_1086]

17. L-alanylglycine transport via proton symport
   H+ [extracellular] + L-alanylglycine [extracellular] → H+ [cytoplasm] + L-alanylglycine [cytoplasm]
   Genes: COBRAProtein105 [BT_0580] or COBRAProtein106 [BT_4385] or COBRAProtein107 [BT_1086]

18. L-alanyl-L-histidine transport via proton symport
   H+ [extracellular] + L-alanyl-L-histidine [extracellular] → H+ [cytoplasm] + L-alanyl-L-histidine [cytoplasm]
   Genes: COBRAProtein105 [BT_0580] or COBRAProtein106 [BT_4385] or COBRAProtein107 [BT_1086]

19. L-alanyl-L-leucine transport via proton symport
   H+ [extracellular] + L-alanyl-L-leucine [extracellular] → H+ [cytoplasm] + L-alanyl-L-leucine [cytoplasm]
   Genes: COBRAProtein105 [BT_0580] or COBRAProtein106 [BT_4385] or COBRAProtein107 [BT_1086]

20. L-alanyl-L-threonine transport via proton symport
   H+ [extracellular] + L-alanyl-L-threonine [extracellular] → H+ [cytoplasm] + L-alanyl-L-threonine [cytoplasm]
   Genes: COBRAProtein105 [BT_0580] or COBRAProtein106 [BT_4385] or COBRAProtein107 [BT_1086]

21. Alanine-Sodium symporter
   Sodium [extracellular] + L-Alanine [extracellular] ⇌ L-Alanine [cytoplasm] + Sodium [cytoplasm]
   Genes: COBRAProtein110 [BT_4476]

22. L-arabinose transport via proton symport
   H+ [extracellular] + L-Arabinose [extracellular] ⇌ H+ [cytoplasm] + L-Arabinose [cytoplasm]
   Genes: COBRAProtein211 [BT_0454]

23. L-argininyl-L-arginine transport via proton symport
   H+ [extracellular] + L-argininyl-L-arginine [extracellular] ⇌ H+ [cytoplasm] + L-argininyl-L-arginine [cytoplasm]
   Genes: COBRAProtein105 [BT_0580] or COBRAProtein106 [BT_4385] or COBRAProtein107 [BT_1086]

24. L-arginine transport via ABC system, EC 3.6.3.21
   H2O [cytoplasm] + ATP(4-) [cytoplasm] + L-Arginine [extracellular] → H+ [cytoplasm] + phosphate [cytoplasm] + ADP [cytoplasm] + L-Arginine [cytoplasm]
   Genes: COBRAProtein217 [BT_4049]

25. L-asparagine reversible transport via proton symport
   H+ [extracellular] + L-Asparagine [extracellular] ⇌ H+ [cytoplasm] + L-Asparagine [cytoplasm]

26. L-aspartate reversible transport via proton symport
   H+ [extracellular] + L-Aspartate [extracellular] ⇌ H+ [cytoplasm] + L-Aspartate [cytoplasm]

27. Biotin reversible transport via proton symport
   H+ [extracellular] + Biotin [extracellular] ⇌ H+ [cytoplasm] + Biotin [cytoplasm]

28. benzoate transport (diffusion)
   benzoate [extracellular] ⇌ benzoate [cytoplasm]

29. Reversible transport of L-Carnosine by Di-/tripeptide transporter
   H+ [extracellular] + carnosine [extracellular] → H+ [cytoplasm] + carnosine [cytoplasm]
   Genes: COBRAProtein106 [BT_4385] or COBRAProtein105 [BT_0580]

30. Cob(1)alamin transport via ABC system, EC 3.6.3.33
   H2O [cytoplasm] + ATP(4-) [cytoplasm] + Cob(I)alamin [extracellular] → H+ [cytoplasm] + phosphate [cytoplasm] + ADP [cytoplasm] + Cob(I)alamin [cytoplasm]
   Genes: COBRAProtein57 [BT_1799] or COBRAProtein58 [BT_1489]

31. cadmium transport out via ABC system, EC 3.6.3.3, 3.6.3.46
   H2O [cytoplasm] + ATP(4-) [cytoplasm] + Cadmium [cytoplasm] → H+ [cytoplasm] + phosphate [cytoplasm] + ADP [cytoplasm] + Cadmium [extracellular]
   Genes: COBRAProtein276 [BT_1091]

32. Cys-Gly transport in via proton symport
   2 H+ [extracellular] + Cys-Gly [extracellular] → 2 H+ [cytoplasm] + Cys-Gly [cytoplasm]
   Genes: COBRAProtein105 [BT_0580] or COBRAProtein106 [BT_4385] or COBRAProtein107 [BT_1086]

33. CO2 transporter via diffusion
   CO2 [extracellular] ⇌ CO2 [cytoplasm]

34. cobalt transport in/out via permease (no H+)
   Co2+ [cytoplasm] ⇌ Co2+ [extracellular]
   Genes: COBRAProtein290 [BT_4679]

35. Crotono-betaine ABC transport
   H2O [cytoplasm] + ATP(4-) [cytoplasm] + crotonobetaine [extracellular] → H+ [cytoplasm] + phosphate [cytoplasm] + ADP [cytoplasm] + crotonobetaine [cytoplasm]
   Genes: COBRAProtein323 [BT_1749] and COBRAProtein324 [BT_1750] and COBRAProtein325 [BT_1751]

36. L-cysteine reversible transport via proton symport
   H+ [extracellular] + L-Cysteine [extracellular] ⇌ H+ [cytoplasm] + L-Cysteine [cytoplasm]

37. cytidine transport in via proton symport, reversible
   H+ [extracellular] + Cytidine [extracellular] ⇌ H+ [cytoplasm] + Cytidine [cytoplasm]
   Genes: COBRAProtein56 [BT_4330]

38. chlorideion transport out via diffusion
   Chloride [extracellular] ⇌ Chloride [cytoplasm]
   Genes: COBRAProtein338 [BT_3944]

39. deoxyadenosine transport in via proton symport reversible
   H+ [extracellular] + Deoxyadenosine [extracellular] ⇌ H+ [cytoplasm] + Deoxyadenosine [cytoplasm]
   Genes: COBRAProtein56 [BT_4330]

40. D-alanine transport via proton symport
   H+ [extracellular] + D-Alanine [extracellular] → H+ [cytoplasm] + D-Alanine [cytoplasm]

41. deoxycytidine transport in via proton symport reversible
   H+ [extracellular] + Deoxycytidine [extracellular] ⇌ H+ [cytoplasm] + Deoxycytidine [cytoplasm]
   Genes: COBRAProtein56 [BT_4330]

42. deoxyguanosine transport in via proton symport
   H+ [extracellular] + Deoxyguanosine [extracellular] → H+ [cytoplasm] + Deoxyguanosine [cytoplasm]
   Genes: COBRAProtein56 [BT_4330]

43. deoxyinosine transport in via proton symport
   H+ [extracellular] + Deoxyinosine [extracellular] → H+ [cytoplasm] + Deoxyinosine [cytoplasm]
   Genes: COBRAProtein56 [BT_4330]

44. 5-Dehydro-4-deoxy-D-glucuronate transport in via proton symport, reversible
   H+ [extracellular] + 4-Deoxy-L-threo-5-hexosulose uronate [extracellular] ⇌ H+ [cytoplasm] + 4-Deoxy-L-threo-5-hexosulose uronate [cytoplasm]
   Genes: COBRAProtein385 [BT_4105]

45. deoxyuridine transport in via proton symport
   H+ [extracellular] + Deoxyuridine [extracellular] → H+ [cytoplasm] + Deoxyuridine [cytoplasm]
   Genes: COBRAProtein56 [BT_4330]

46. D-lactate transport via proton symport
   H+ [extracellular] + D-Lactate [extracellular] ⇌ H+ [cytoplasm] + D-Lactate [cytoplasm]

47. ethanol reversible transport
   Ethanol [extracellular] ⇌ Ethanol [cytoplasm]

48. iron (II) transport via ABC system
   H2O [cytoplasm] + ATP(4-) [cytoplasm] + Fe2+ [extracellular] → H+ [cytoplasm] + phosphate [cytoplasm] + ADP [cytoplasm] + Fe2+ [cytoplasm]
   Genes: COBRAProtein411 [BT_1592] or (COBRAProtein412 [BT_2098] and COBRAProtein413 [BT_2099]) or (COBRAProtein414 [BT_1950] and COBRAProtein415 [BT_1952])

49. iron transport from ferric-dicitrate via ABC system
   H2O [cytoplasm] + ATP(4-) [cytoplasm] + Fe(III)dicitrate [extracellular] → H+ [cytoplasm] + phosphate [cytoplasm] + ADP [cytoplasm] + 2 Citrate [cytoplasm] + Fe3+ [cytoplasm]
   Genes: COBRAProtein416 [BT_1951]

50. iron (III) transport via ABC system, EC 3.6.3.30
   H2O [cytoplasm] + ATP(4-) [cytoplasm] + Fe3+ [extracellular] → H+ [cytoplasm] + phosphate [cytoplasm] + ADP [cytoplasm] + Fe3+ [cytoplasm]
   Genes: (COBRAProtein412 [BT_2098] and COBRAProtein413 [BT_2099]) or (COBRAProtein414 [BT_1950] and COBRAProtein415 [BT_1952])

51. iron (III) dicitrate transport via ABC system
   H2O [cytoplasm] + ATP(4-) [cytoplasm] + 2 Citrate [extracellular] + Fe3+ [extracellular] → H+ [cytoplasm] + phosphate [cytoplasm] + ADP [cytoplasm] + 2 Citrate [cytoplasm] + Fe3+ [cytoplasm]
   Genes: COBRAProtein416 [BT_1951]

52. Folate transport via proton simport
   H+ [extracellular] + Folate [extracellular] ⇌ H+ [cytoplasm] + Folate [cytoplasm]

53. formate transport via diffusion
   Formate [cytoplasm] → Formate [extracellular]

54. D-fructose transport in via proton symport reversible
   H+ [extracellular] + D-Fructose [extracellular] ⇌ H+ [cytoplasm] + D-Fructose [cytoplasm]
   Genes: COBRAProtein423 [BT_1758]

55. L-fucose transport via proton symport
   L-Fucose [extracellular] + H+ [extracellular] ⇌ H+ [cytoplasm] + L-Fucose [cytoplasm]
   Genes: COBRAProtein455 [BT_1277] or COBRAProtein456 [BT_3616]

56. fumarate reversible transport via symport
   H+ [extracellular] + Fumarate [extracellular] ⇌ H+ [cytoplasm] + Fumarate [cytoplasm]
   Genes: COBRAProtein458 [BT_2756]

57. galactosamine transport (proton symport)
   H+ [extracellular] + D-Galactosamine [extracellular] ⇌ H+ [cytoplasm] + D-Galactosamine [cytoplasm]

58. galacturonate transport in via proton symport
   H+ [cytoplasm] + D-Galacturonate [cytoplasm] ⇌ H+ [extracellular] + D-Galacturonate [extracellular]
   Genes: COBRAProtein385 [BT_4105]

59. D-galactose transport in via proton symport
   H+ [extracellular] + D-Galactose [extracellular] ⇌ H+ [cytoplasm] + D-Galactose [cytoplasm]
   Genes: COBRAProtein509 [BT_3589] or COBRAProtein423 [BT_1758] or COBRAProtein510 [BT_0371] or COBRAProtein511 [BT_4311] or COBRAProtein512 [BT_4653]

60. glucosamine transport (proton symport)
   H+ [extracellular] + D-Glucosamine [extracellular] ⇌ H+ [cytoplasm] + D-Glucosamine [cytoplasm]

61. glycocholate transport via sodium cotransport
   2 Sodium [extracellular] + glycocholate [extracellular] → 2 Sodium [cytoplasm] + glycocholate [cytoplasm]

62. glucuronate transport in via proton symport
   H+ [extracellular] + D-Glucuronate [extracellular] ⇌ H+ [cytoplasm] + D-Glucuronate [cytoplasm]
   Genes: COBRAProtein385 [BT_4105]

63. GLCt2r
   H+ [extracellular] + D-Glucose [extracellular] ⇌ H+ [cytoplasm] + D-Glucose [cytoplasm]
   Genes: COBRAProtein509 [BT_3589] or COBRAProtein423 [BT_1758] or COBRAProtein510 [BT_0371] or COBRAProtein511 [BT_4311] or COBRAProtein512 [BT_4653]

64. glucose transport via sodium symport
   Sodium [extracellular] + D-Glucose [extracellular] ⇌ Sodium [cytoplasm] + D-Glucose [cytoplasm]
   Genes: COBRAProtein557 [BT_0355]

65. L-glutamine reversible transport via proton symport
   H+ [extracellular] + L-Glutamine [extracellular] ⇌ H+ [cytoplasm] + L-Glutamine [cytoplasm]

66. 4-aminobutyrate/glutamate antiport
   L-Glutamate [extracellular] + 4-Aminobutanoate [cytoplasm] → L-Glutamate [cytoplasm] + 4-Aminobutanoate [extracellular]
   Genes: COBRAProtein562 [BT_2573]

67. Glycyl-L-asparagine transport via proton symport
   H+ [extracellular] + Glycyl-L-asparagine [extracellular] → H+ [cytoplasm] + Glycyl-L-asparagine [cytoplasm]

68. Glycyl-L-aspartate transport via proton symport
   H+ [extracellular] + Glycyl-L-aspartate [extracellular] → H+ [cytoplasm] + Glycyl-L-aspartate [cytoplasm]

69. Glycine betaine transport via ABC system
   H2O [cytoplasm] + ATP(4-) [cytoplasm] + Glycine betaine [extracellular] → H+ [cytoplasm] + phosphate [cytoplasm] + ADP [cytoplasm] + Glycine betaine [cytoplasm]
   Genes: COBRAProtein323 [BT_1749] and COBRAProtein324 [BT_1750] and COBRAProtein325 [BT_1751]

70. Glycyl-L-glutamine transport via proton symport
   H+ [extracellular] + Glycyl-L-glutamine [extracellular] → H+ [cytoplasm] + Glycyl-L-glutamine [cytoplasm]
   Genes: COBRAProtein105 [BT_0580] or COBRAProtein106 [BT_4385] or COBRAProtein107 [BT_1086]

71. Glycyl-L-glutamate transport via proton symport
   H+ [extracellular] + Glycyl-L-glutamate [extracellular] → H+ [cytoplasm] + Glycyl-L-glutamate [cytoplasm]
   Genes: COBRAProtein105 [BT_0580] or COBRAProtein106 [BT_4385] or COBRAProtein107 [BT_1086]

72. Glycylglycine transport
   H+ [extracellular] + Glycyl-glycine [extracellular] ⇌ H+ [cytoplasm] + Glycyl-glycine [cytoplasm]
   Genes: COBRAProtein105 [BT_0580] or COBRAProtein106 [BT_4385] or COBRAProtein107 [BT_1086]

73. transport of Glycylleucine (extracellular)
   H+ [extracellular] + Glycylleucine [extracellular] → H+ [cytoplasm] + Glycylleucine [cytoplasm]
   Genes: COBRAProtein105 [BT_0580] or COBRAProtein106 [BT_4385] or COBRAProtein107 [BT_1086]

74. Glycyl-L-methionine transport via proton symport
   H+ [extracellular] + Glycyl-L-methionine [extracellular] → H+ [cytoplasm] + Glycyl-L-methionine [cytoplasm]
   Genes: COBRAProtein105 [BT_0580] or COBRAProtein106 [BT_4385] or COBRAProtein107 [BT_1086]

75. Glycylphenylalanine transport
   H+ [extracellular] + Glycylphenylalanine [extracellular] ⇌ H+ [cytoplasm] + Glycylphenylalanine [cytoplasm]
   Genes: COBRAProtein105 [BT_0580] or COBRAProtein106 [BT_4385] or COBRAProtein107 [BT_1086]

76. Glycyl-L-proline transport via proton symport
   H+ [extracellular] + Glycylproline [extracellular] → H+ [cytoplasm] + Glycylproline [cytoplasm]
   Genes: COBRAProtein105 [BT_0580] or COBRAProtein106 [BT_4385] or COBRAProtein107 [BT_1086]

77. Glycyl-L-tyrosine transport via proton symport
   H+ [extracellular] + Glycyl-L-tyrosine [extracellular] → H+ [cytoplasm] + Glycyl-L-tyrosine [cytoplasm]
   Genes: COBRAProtein105 [BT_0580] or COBRAProtein106 [BT_4385] or COBRAProtein107 [BT_1086]

78. glycine reversible transport via proton symport
   H+ [extracellular] + Glycine [extracellular] ⇌ H+ [cytoplasm] + Glycine [cytoplasm]

79. guanosine transport in via proton symport reversible
   H+ [extracellular] + Guanosine [extracellular] ⇌ H+ [cytoplasm] + Guanosine [cytoplasm]
   Genes: COBRAProtein56 [BT_4330]

80. H2O transport via diffusion
   H2O [extracellular] ⇌ H2O [cytoplasm]
   Genes: COBRAProtein595 [BT_4718]

81. h2s transport (diffusion)
   Hydrogen sulfide [extracellular] ⇌ Hydrogen sulfide [cytoplasm]

82. hydrogen transport
   H2 [cytoplasm] ⇌ H2 [extracellular]

83. Heme transport via ABC system, EC 3.6.3.41
   H2O [cytoplasm] + ATP(4-) [cytoplasm] + Protoheme [extracellular] → H+ [cytoplasm] + phosphate [cytoplasm] + ADP [cytoplasm] + Protoheme [cytoplasm]
   Genes: (COBRAProtein598 [BT_0491] and COBRAProtein599 [BT_0492] and COBRAProtein600 [BT_0493] and COBRAProtein601 [BT_0494] and COBRAProtein602 [BT_0495] and COBRAProtein603 [BT_0496] and COBRAProtein604 [BT_0497] and COBRAProtein605 [BT_0498] and COBRAProtein606 [BT_0499]) or (COBRAProtein414 [BT_1950] and COBRAProtein416 [BT_1951] and COBRAProtein415 [BT_1952])

84. Mercury (Hg+2) ABC transporter
   H2O [cytoplasm] + ATP(4-) [cytoplasm] + Hg2+ [cytoplasm] → H+ [cytoplasm] + phosphate [cytoplasm] + ADP [cytoplasm] + Hg2+ [extracellular]
   Genes: COBRAProtein276 [BT_1091]

85. L-histidine reversible transport via proton symport
   H+ [extracellular] + L-Histidine [extracellular] ⇌ H+ [cytoplasm] + L-Histidine [cytoplasm]

86. L-isoleucine reversible transport via proton symport
   H+ [extracellular] + L-Isoleucine [extracellular] ⇌ H+ [cytoplasm] + L-Isoleucine [cytoplasm]

87. Indoleacetate export (cytosol to extracellular)
   indole-3-acetate [cytoplasm] → indole-3-acetate [extracellular]

88. indolelactate diffusion
   Indolelactate [cytoplasm] → Indolelactate [extracellular]

89. inosine transport in via proton symport, reversible
   H+ [extracellular] + Inosine [extracellular] ⇌ H+ [cytoplasm] + Inosine [cytoplasm]
   Genes: COBRAProtein56 [BT_4330]

90. Isobutyrate transport via proton symport
   H+ [extracellular] + Isobutyrate, 2-Methylpropanoate [extracellular] ⇌ H+ [cytoplasm] + Isobutyrate, 2-Methylpropanoate [cytoplasm]

91. Isocaproate transport via proton symport
   H+ [extracellular] + Isocaproate [extracellular] ⇌ H+ [cytoplasm] + Isocaproate [cytoplasm]

92. Isovalerate transport via proton symport
   H+ [extracellular] + Isovalerate, 3-Methylbutanoate [extracellular] ⇌ H+ [cytoplasm] + Isovalerate, 3-Methylbutanoate [cytoplasm]

93. L-Leucylglycine transport via proton symport
   H+ [extracellular] + Leucylglycine [extracellular] → H+ [cytoplasm] + Leucylglycine [cytoplasm]
   Genes: COBRAProtein105 [BT_0580] or COBRAProtein106 [BT_4385] or COBRAProtein107 [BT_1086]

94. L-leucyl-L-leucine transport via proton symport
   H+ [extracellular] + Leucylleucine [extracellular] → H+ [cytoplasm] + Leucylleucine [cytoplasm]
   Genes: COBRAProtein105 [BT_0580] or COBRAProtein106 [BT_4385] or COBRAProtein107 [BT_1086]

95. L-leucine reversible transport via proton symport
   H+ [extracellular] + L-Leucine [extracellular] ⇌ H+ [cytoplasm] + L-Leucine [cytoplasm]

96. Lipopolysaccharide transport out via ABC system
   H2O [cytoplasm] + ATP(4-) [cytoplasm] + Lipopolysacharide BT [cytoplasm] → H+ [cytoplasm] + phosphate [cytoplasm] + ADP [cytoplasm] + Lipopolysacharide BT [extracellular]

97. L-lysine transport out via proton antiport reversible
   H+ [extracellular] + L-Lysine [cytoplasm] ⇌ H+ [cytoplasm] + L-Lysine [extracellular]
   Genes: COBRAProtein682 [BT_1732]

98. L-lactate reversible transport via proton symport
   H+ [extracellular] + L-Lactate [extracellular] ⇌ H+ [cytoplasm] + L-Lactate [cytoplasm]
   Genes: COBRAProtein683 [BT_1453]

99. maltose transport in via proton symport reversible
   H+ [extracellular] + Maltose [extracellular] ⇌ H+ [cytoplasm] + Maltose [cytoplasm]

100. mannotriose transport via ABC transporter
   H2O [cytoplasm] + ATP(4-) [cytoplasm] + mannotriose (beta-1,4) [extracellular] → H+ [cytoplasm] + phosphate [cytoplasm] + ADP [cytoplasm] + mannotriose (beta-1,4) [cytoplasm]

101. mannose transport via ABC transporter
   H2O [cytoplasm] + ATP(4-) [cytoplasm] + D-Mannose [extracellular] → H+ [cytoplasm] + phosphate [cytoplasm] + ADP [cytoplasm] + D-Mannose [cytoplasm]
   Genes: COBRAProtein703 [BT_1536]

102. Methylbenzene export (cytosol to extracellular)
   Methylbenzene, Toluene [cytoplasm] → Methylbenzene, Toluene [extracellular]

103. melibiose transport via ABC system (import)
   H2O [cytoplasm] + ATP(4-) [cytoplasm] + Melibiose [extracellular] → H+ [cytoplasm] + phosphate [cytoplasm] + ADP [cytoplasm] + Melibiose [cytoplasm]

104. Methanol diffusion
   Methanol [extracellular] ⇌ Methanol [cytoplasm]

105. L-methionyl-L-alanine transport via proton symport
   H+ [extracellular] + L-methionyl-L-alanine [extracellular] → H+ [cytoplasm] + L-methionyl-L-alanine [cytoplasm]
   Genes: COBRAProtein105 [BT_0580] or COBRAProtein106 [BT_4385] or COBRAProtein107 [BT_1086]

106. L-methionine reversible transport via proton symport
   H+ [extracellular] + L-Methionine [extracellular] ⇌ H+ [cytoplasm] + L-Methionine [cytoplasm]
   Genes: COBRAProtein716 [BT_1270]

107. Menaquinone secretion/ uptake (menaquinone 10)
   Menaquinone 10 [cytoplasm] ⇌ Menaquinone 10 [extracellular]

108. Menaquinone secretion/ uptake (menaquinone 11)
   Menaquinone 11 [cytoplasm] ⇌ Menaquinone 11 [extracellular]

109. Menaquinone secretion/ uptake (menaquinone 7)
   Menaquinone 7 [cytoplasm] ⇌ Menaquinone 7 [extracellular]

110. Menaquinone secretion/ uptake (menaquinone 8)
   Menaquinone 8 [cytoplasm] ⇌ Menaquinone 8 [extracellular]

111. Menaquinone secretion/ uptake (menaquinone 9)
   Menaquinone 9 [cytoplasm] ⇌ Menaquinone 9 [extracellular]

112. manganese transport in via proton symport
   H+ [extracellular] + Mn2+ [extracellular] → H+ [cytoplasm] + Mn2+ [cytoplasm]
   Genes: COBRAProtein732 [BT_0629]

113. Methylglyoxal transport (cytosol to extracellular)
   Methylglyoxal [cytoplasm] → Methylglyoxal [extracellular]

114. Nicotinate secretion/ uptake
   Nicotinate [cytoplasm] ⇌ Nicotinate [extracellular]

115. sodium proton antiporter (H:NA is 1:1)
   Sodium [cytoplasm] + H+ [extracellular] ⇌ H+ [cytoplasm] + Sodium [extracellular]
   Genes: COBRAProtein752 [BT_0634] or COBRAProtein753 [BT_3638]

116. ammonia reversible transport
   Ammonium [extracellular] ⇌ Ammonium [cytoplasm]
   Genes: COBRAProtein756 [BT_0544]

117. NMN transport via proton symport reversible
   H+ [cytoplasm] + NMN [cytoplasm] ⇌ H+ [extracellular] + NMN [extracellular]
   Genes: COBRAProtein757 [BT_2396]

118. o2 transport (diffusion)
   O2 [extracellular] ⇌ O2 [cytoplasm]

119. ornithine transport via ABC system, EC 3.6.3.21
   H2O [cytoplasm] + ATP(4-) [cytoplasm] + Ornithine [extracellular] → H+ [cytoplasm] + phosphate [cytoplasm] + ADP [cytoplasm] + Ornithine [cytoplasm]
   Genes: COBRAProtein217 [BT_4049]

120. phenylacetate transport in via proton symporter
   H+ [extracellular] + Phenylacetic acid [extracellular] ⇌ H+ [cytoplasm] + Phenylacetic acid [cytoplasm]

121. Lead (Pb+2) ABC transporter
   H2O [cytoplasm] + ATP(4-) [cytoplasm] + Lead [cytoplasm] → H+ [cytoplasm] + phosphate [cytoplasm] + ADP [cytoplasm] + Lead [extracellular]
   Genes: COBRAProtein276 [BT_1091]

122. L-phenylalanyl-L-arginine transport via proton symport
   H+ [extracellular] + L-phenylalanyl-L-arginine [extracellular] → H+ [cytoplasm] + L-phenylalanyl-L-arginine [cytoplasm]
   Genes: COBRAProtein105 [BT_0580] or COBRAProtein106 [BT_4385] or COBRAProtein107 [BT_1086]

123. L-phenylalanine reversible transport via proton symport
   H+ [extracellular] + L-Phenylalanine [extracellular] ⇌ H+ [cytoplasm] + L-Phenylalanine [cytoplasm]

124. Phenylpropionate export (cytosol to extracellular)
   Phenylpropionate [cytoplasm] → Phenylpropionate [extracellular]

125. phenylpyruvate acid export (cytosol to extracellular)
   Phenylpyruvate [cytoplasm] → Phenylpyruvate [extracellular]

126. phosphate transport via ABC system, EC 3.6.3.27
   H2O [cytoplasm] + ATP(4-) [cytoplasm] + phosphate [extracellular] → H+ [cytoplasm] + 2 phosphate [cytoplasm] + ADP [cytoplasm]
   Genes: (COBRAProtein823 [BT_1321] and COBRAProtein824 [BT_1322] and COBRAProtein825 [BT_1323] and COBRAProtein826 [BT_1324]) or (COBRAProtein823 [BT_1321] and COBRAProtein824 [BT_1322] and COBRAProtein825 [BT_1323] and COBRAProtein827 [BT_0009])

127. Phosphate transport out via proton symport
   H+ [cytoplasm] + phosphate [cytoplasm] → H+ [extracellular] + phosphate [extracellular]
   Genes: COBRAProtein828 [BT_4637]

128. phosphate transport in via Na+ symporter, irreversible
   1.5 Sodium [extracellular] + phosphate [extracellular] → phosphate [cytoplasm] + 1.5 Sodium [cytoplasm]
   Genes: COBRAProtein829 [BT_2528]

129. Phenyllactate export
   Phenyllactate [cytoplasm] → Phenyllactate [extracellular]

130. Pantothenate reversible transport via proton symport
   H+ [extracellular] + (R)-Pantothenate [extracellular] ⇌ H+ [cytoplasm] + (R)-Pantothenate [cytoplasm]

131. Propionate transport, diffusion
   Propionate (n-C3:0) [extracellular] ⇌ Propionate (n-C3:0) [cytoplasm]

132. L-prolylglycine transport via proton symport
   H+ [extracellular] + L-Prolinylglycine [extracellular] → H+ [cytoplasm] + L-Prolinylglycine [cytoplasm]
   Genes: COBRAProtein105 [BT_0580] or COBRAProtein106 [BT_4385] or COBRAProtein107 [BT_1086]

133. proline transporter
   Sodium [extracellular] + L-Proline [extracellular] ⇌ Sodium [cytoplasm] + L-Proline [cytoplasm]
   Genes: COBRAProtein852 [BT_0182]

134. pyridoxine transport via diffusion
   Pyridoxine [extracellular] ⇌ Pyridoxine [cytoplasm]

135. pyruvate reversible transport via proton symport
   H+ [extracellular] + pyruvate [extracellular] ⇌ H+ [cytoplasm] + pyruvate [cytoplasm]

136. raffinose transport via ABC system (import)
   H2O [cytoplasm] + ATP(4-) [cytoplasm] + Raffinose [extracellular] → H+ [cytoplasm] + phosphate [cytoplasm] + ADP [cytoplasm] + Raffinose [cytoplasm]

137. riboflavin transport in via proton symport reversible
   H+ [extracellular] + Riboflavin [extracellular] ⇌ H+ [cytoplasm] + Riboflavin [cytoplasm]

138. ribose transport in via proton symporter, reversible
   H+ [extracellular] + D-Ribose [extracellular] ⇌ H+ [cytoplasm] + D-Ribose [cytoplasm]

139. L-serine reversible transport via proton symport
   H+ [extracellular] + L-Serine [extracellular] ⇌ H+ [cytoplasm] + L-Serine [cytoplasm]

140. Skatole/ methylindole export (cytosol to extracellular)
   Skatole, methylindole [cytoplasm] → Skatole, methylindole [extracellular]

141. sulfate transport in via proton symport
   H+ [extracellular] + Sulfate [extracellular] ⇌ H+ [cytoplasm] + Sulfate [cytoplasm]
   Genes: COBRAProtein903 [BT_0412] or COBRAProtein904 [BT_3181]

142. stachyose transport via ABC system (import)
   H2O [cytoplasm] + ATP(4-) [cytoplasm] + Stachyose [extracellular] → H+ [cytoplasm] + phosphate [cytoplasm] + ADP [cytoplasm] + Stachyose [cytoplasm]

143. succinate transport via proton symport
   H+ [extracellular] + Succinate [extracellular] ⇌ H+ [cytoplasm] + Succinate [cytoplasm]
   Genes: COBRAProtein458 [BT_2756]

144. sucrose transport in via proton symport
   H+ [extracellular] + Sucrose [extracellular] → H+ [cytoplasm] + Sucrose [cytoplasm]

145. taurine transport via diffusion
   Taurine [extracellular] ⇌ Taurine [cytoplasm]

146. taurocholate transport via sodium cotransport
   2 Sodium [extracellular] + taurocholic acid [extracellular] → 2 Sodium [cytoplasm] + taurocholic acid [cytoplasm]

147. thymidine transport in via proton symport
   H+ [extracellular] + Thymidine [extracellular] → H+ [cytoplasm] + Thymidine [cytoplasm]
   Genes: COBRAProtein56 [BT_4330]

148. Thiamine transport in via proton  antiport
   H+ [cytoplasm] + Thiamin [extracellular] ⇌ H+ [extracellular] + Thiamin [cytoplasm]
   Genes: COBRAProtein757 [BT_2396]

149. L-threonine reversible transport via proton symport
   H+ [extracellular] + L-Threonine [extracellular] ⇌ H+ [cytoplasm] + L-Threonine [cytoplasm]

150. L-tryptophan reversible transport via proton symport
   H+ [extracellular] + L-Tryptophan [extracellular] ⇌ H+ [cytoplasm] + L-Tryptophan [cytoplasm]

151. L-tyrosine reversible transport via proton symport
   H+ [extracellular] + L-Tyrosine [extracellular] ⇌ H+ [cytoplasm] + L-Tyrosine [cytoplasm]

152. uracil transport in via proton symport reversible
   H+ [extracellular] + Uracil [extracellular] ⇌ H+ [cytoplasm] + Uracil [cytoplasm]
   Genes: COBRAProtein977 [BT_0686]

153. Urea transport via facilitate diffusion
   Urea [extracellular] ⇌ Urea [cytoplasm]

154. uridine transport in via proton symport reversible
   H+ [extracellular] + Uridine [extracellular] ⇌ H+ [cytoplasm] + Uridine [cytoplasm]
   Genes: COBRAProtein56 [BT_4330]

155. L-valine reversible transport via proton symport
   H+ [extracellular] + L-Valine [extracellular] ⇌ H+ [cytoplasm] + L-Valine [cytoplasm]

156. xanthine transport in via proton symport
   H+ [extracellular] + Xanthine [extracellular] ⇌ H+ [cytoplasm] + Xanthine [cytoplasm]
   Genes: COBRAProtein981 [BT_4473]

157. D-xylose transport in via proton symport
   H+ [extracellular] + D-Xylose [extracellular] → H+ [cytoplasm] + D-Xylose [cytoplasm]
   Genes: COBRAProtein986 [BT_0794]

158. calcium transport via ABC system, EC 3.6.3, 3.6.3.8
   H2O [cytoplasm] + ATP(4-) [cytoplasm] + Calcium [extracellular] → H+ [cytoplasm] + phosphate [cytoplasm] + ADP [cytoplasm] + Calcium [cytoplasm]
   Genes: COBRAProtein268 [BT_2541]

159. calcium / sodium antiporter (1:3), reversible
   3 Sodium [extracellular] + Calcium [cytoplasm] ⇌ 3 Sodium [cytoplasm] + Calcium [extracellular]
   Genes: COBRAProtein270 [BT_3019]

160. Copper transport via ABC system, EC 3.6.3.4
   H2O [cytoplasm] + ATP(4-) [cytoplasm] + Cu2+ [extracellular] → H+ [cytoplasm] + phosphate [cytoplasm] + ADP [cytoplasm] + Cu2+ [cytoplasm]
   Genes: COBRAProtein276 [BT_1091]

161. Copper export via ATPase, EC 3.6.3, 3.6.3.4
   H2O [cytoplasm] + ATP(4-) [cytoplasm] + Cu2+ [cytoplasm] → H+ [cytoplasm] + phosphate [cytoplasm] + ADP [cytoplasm] + Cu2+ [extracellular]
   Genes: COBRAProtein276 [BT_1091]

162. Potassium ABC transporter, EC 3.6.3.10, 3.6.3.12
   H2O [cytoplasm] + ATP(4-) [cytoplasm] + potassium [extracellular] → H+ [cytoplasm] + phosphate [cytoplasm] + ADP [cytoplasm] + potassium [cytoplasm]
   Genes: COBRAProtein662 [BT_2423] and COBRAProtein663 [BT_2424] and COBRAProtein664 [BT_2425]

163. potassium proton antiporter
   H+ [extracellular] + potassium [cytoplasm] ⇌ H+ [cytoplasm] + potassium [extracellular]
   Genes: (COBRAProtein665 [BT_4097] and COBRAProtein666 [BT_4098]) or (COBRAProtein667 [BT_4665] and COBRAProtein668 [BT_4666])

164. Zinc transport out via antiport
   H+ [extracellular] + Zinc [cytoplasm] + potassium [extracellular] ⇌ H+ [cytoplasm] + potassium [cytoplasm] + Zinc [extracellular]
   Genes: COBRAProtein606 [BT_0499]

165. zinc transport via ABC system, EC 3.6.3.5
   H2O [cytoplasm] + ATP(4-) [cytoplasm] + Zinc [extracellular] → H+ [cytoplasm] + phosphate [cytoplasm] + ADP [cytoplasm] + Zinc [cytoplasm]
   Genes: COBRAProtein991 [BT_2206] and COBRAProtein992 [BT_3248] and COBRAProtein993 [BT_3249]

166. magnesium transport via ABC system, EC 3.6.3.2
   H2O [cytoplasm] + ATP(4-) [cytoplasm] + magnesium [extracellular] → H+ [cytoplasm] + phosphate [cytoplasm] + ADP [cytoplasm] + magnesium [cytoplasm]
   Genes: COBRAProtein717 [BT_0988]

167. magnesium transport in/out via permease (no H+)
   magnesium [cytoplasm] ⇌ magnesium [extracellular]
   Genes: COBRAProtein720 [BT_4042] or COBRAProtein290 [BT_4679]

168. Putrescine-ABC transport, EC 3.6.3.31
   H2O [cytoplasm] + ATP(4-) [cytoplasm] + Putrescine [extracellular] → H+ [cytoplasm] + phosphate [cytoplasm] + ADP [cytoplasm] + Putrescine [cytoplasm]
   Genes: COBRAProtein860 [BT_1288] and COBRAProtein861 [BT_1289] and COBRAProtein862 [BT_1290] and COBRAProtein863 [BT_1291]

169. putrescine excretion (cytosol to extracellular)
   Putrescine [cytoplasm] → Putrescine [extracellular]

170. spermidine transport via ABC system, EC 3.6.3.31
   H2O [cytoplasm] + ATP(4-) [cytoplasm] + Spermidine [extracellular] → H+ [cytoplasm] + phosphate [cytoplasm] + ADP [cytoplasm] + Spermidine [cytoplasm]
   Genes: COBRAProtein860 [BT_1288] or COBRAProtein861 [BT_1289] or COBRAProtein862 [BT_1290] or COBRAProtein863 [BT_1291]

171. spermidine excretion (cytosol to extracellular)
   Spermidine [cytoplasm] → Spermidine [extracellular]

Subsystem: Transport, Extracellular